Achromobacter xylosoxidans GCA_016403305.1 (cristalzucsd/Achromobacter_xylosoxidans): Reactions with no subsystem
Organism: Achromobacter xylosoxidans
19 reactions and 9 genes.

1. Superoxide dismutase (SPODMpp), EC 1.15.1.1
   2 H+ + 2 Superoxide anion → O2 + Hydrogen peroxide  (periplasm)
   Genes: G_QQE58849__46__1 [QQE58849.1] or G_QQE58849__46__1 [QQE58849.1] or G_QQE59310__46__1 [QQE59310.1] or G_QQE54755__46__1 [QQE54755.1]

2. DsbC:glutathione thiotransferase (DSBCGT)
   Protein disulfide isomerase II (oxidized) + 2 Reduced glutathione → Protein disulfide isomerase II (reduced) + Oxidized glutathione  (periplasm)
   Genes: G_QQE55797__46__1 [QQE55797.1]

3. Aminopeptidase (AMPEP42)
   H2O + L alanylglycine ⇌ L-Alanine + Glycine  (cytoplasm)

4. E. coli biomass objective function (iML1515) - core - with 75.37 GAM estimate (BIOMASS_core)
   0.000714625 10-Formyltetrahydrofolate [cytoplasm] + 0.000714625 Pyridoxal 5'-phosphate [cytoplasm] + 0.000492846 Two disacharide linked murein units, tripeptide crosslinked tetrapeptide (A2pm->D-ala) (middle of chain) [periplasm] + 0.192098 L-Threonine [cytoplasm] + 0.000714625 Reduced glutathione [cytoplasm] + 0.000714625 Thiamine diphosphate [cytoplasm] + 0.000255337 Nickel [cytoplasm] + 0.000546247 Manganese [cytoplasm] + 2.24322e-05 Molybdopterin guanine dinucleotide [cytoplasm] + 0.000714625 Siroheme [cytoplasm] + 0.279582 L-Serine [cytoplasm] + 0.176177 CTP [cytoplasm] + 0.000894083 Acetyl-CoA [cytoplasm] + 0.237993 L-Arginine [cytoplasm] + 0.315858 L-Aspartate [cytoplasm] + 0.00109567 Two linked disacharide tripeptide murein units (uncrosslinked, middle of chain) [periplasm] + 0.000714625 5-Methyltetrahydrofolate [cytoplasm] + 0.00586762 NAD+ [cytoplasm] + 0.00685773 Magnesium [cytoplasm] + 0.438244 L-Methionine [cytoplasm] + 0.010287 Ammonium [cytoplasm] + 0.000714625 Chorismate [cytoplasm] + 0.000269566 Zinc [cytoplasm] + 0.000714625 Ubiquinol-8 [cytoplasm] + 0.550902 L-Tyrosine [cytoplasm] + 0.0116256 L-Cysteine [cytoplasm] + 0.000714625 S-Adenosyl-L-methionine [cytoplasm] + 0.280834 L-Tryptophan [cytoplasm] + 0.111063 L-Lysine [cytoplasm] + 75.4606 ATP [cytoplasm] + 0.000714625 5,6,7,8-Tetrahydrofolate [cytoplasm] + 0.0197853 DTTP [cytoplasm] + 0.126409 Phosphatidylethanolamine (dihexadecanoyl, n-C16:0) [periplasm] + 0.0303372 Phosphatidylglycerol (dihexadecanoyl, n-C16:0) [periplasm] + 0.302691 Glycogen [cytoplasm] + 0.0417704 DCTP [cytoplasm] + 0.00842653 Cardiolipin (tetrahexadecanoyl, n-C16:0) [periplasm] + 0.000282021 Cardiolipin (tetraoctadec-11-enoyl, n-C18:1) [periplasm] + 0.00423127 Phosphatidylethanolamine (dioctadec-11-enoyl, n-C18:1) [periplasm] + 1.97629e-05 Co2+ [cytoplasm] + 0.0834495 UTP [cytoplasm] + 0.154303 Potassium [cytoplasm] + 0.00530832 Fe2+ [cytoplasm] + 0.0197611 DATP [cytoplasm] + 0.00143246 NADP+ [cytoplasm] + 0.169985 L-Glutamate [cytoplasm] + 0.385286 L-Isoleucine [cytoplasm] + 0.000714625 Heme O [cytoplasm] + 0.00438347 Two linked disacharide tetrapeptide murein units (uncrosslinked, middle of chain) [periplasm] + 0.0839953 L-Glutamine [cytoplasm] + 0.00101551 Phosphatidylglycerol (dioctadec-11-enoyl, n-C18:1) [periplasm] + 0.00617235 Iron (Fe3+) [cytoplasm] + 2.24322e-05 Molybdopterin cytosine dinucleotide [cytoplasm] + 0.166992 L-Alanine [cytoplasm] + 0.537977 L-Phenylalanine [cytoplasm] + 0.000714625 5,10-Methylenetetrahydrofolate [cytoplasm] + 0.000560476 Copper [cytoplasm] + 0.000176253 Undecaprenyl diphosphate [cytoplasm] + 0.0152015 KDO(2)-lipid IV(A) [extracellular] + 70.457 H2O [cytoplasm] + 0.00411464 Calcium [cytoplasm] + 0.0813022 Glycine [cytoplasm] + 9.93425e-05 Malonyl CoA [cytoplasm] + 0.00443805 Two disacharide linked murein units, tetrapeptide corsslinked tetrapeptide (A2pm->D-ala) (middle of chain) [periplasm] + 0.00411464 Chloride [cytoplasm] + 0.00802618 Phosphatidylethanolamine (dihexadec-9enoyl, n-C16:1) [periplasm] + 0.00822014 L-Histidine [cytoplasm] + 2.05534e-05 [2Fe-2S] iron-sulfur cluster [cytoplasm] + 0.000714625 Riboflavin [cytoplasm] + 0.00192628 Phosphatidylglycerol (dihexadec-9-enoyl, n-C16:1) [periplasm] + 0.00342926 Sulfate [cytoplasm] + 0.106617 Putrescine [cytoplasm] + 0.17603 GTP [cytoplasm] + 6.4092e-06 Biotin [cytoplasm] + 0.000714625 Protoheme [cytoplasm] + 0.00107354 NADPH [cytoplasm] + 0.241178 L-Valine [cytoplasm] + 0.319096 L-Proline [cytoplasm] + 5.53361e-06 Molybdate [cytoplasm] + 0.000205534 [4Fe-4S] iron-sulfur cluster [cytoplasm] + 0.000144207 NADH [cytoplasm] + 0.00184585 CoA [cytoplasm] + 0.192098 L-Asparagine [cytoplasm] + 0.315858 L-Leucine [cytoplasm] + 0.00054824 Three disacharide linked murein units (tetrapeptide crosslinked tetrapeptide (A2pm->D-ala) & tetrapeptide corsslinked tetrapeptide (A2pm->D-ala)) (middle of chain) [periplasm] + 0.0417354 DGTP [cytoplasm] + 0.000714625 FAD [cytoplasm] + 0.000314051 Succinyl-CoA [cytoplasm] + 0.000535079 Cardiolipin (tetrahexadec-9-enoyl, n-C16:1) [periplasm] → 75.3772 H+ [cytoplasm] + 75.3772 ADP [cytoplasm] + 75.3741 Phosphate [cytoplasm] + 0.642056 Diphosphate [cytoplasm]

5. Aminopeptidase (AMPEP122)
   H2O + Ala Gln ⇌ L-Glutamine + L-Alanine  (cytoplasm)

6. Aminopeptidase (AMPEP52)
   H2O + Ala L glu L ⇌ L-Glutamate + L-Alanine  (cytoplasm)

7. Aminopeptidase (AMPEP72)
   H2O + Ala His ⇌ L-Alanine + L-Histidine  (cytoplasm)

8. Aminopeptidase (AMPEP62)
   H2O + Ala Leu ⇌ L-Alanine + L-Leucine  (cytoplasm)

9. Aminopeptidase (AMPEP22)
   H2O + Ala L Thr L ⇌ L-Threonine + L-Alanine  (cytoplasm)

10. Aminopeptidase (AMPEP142)
   H2O + Met L ala L ⇌ L-Methionine + L-Alanine  (cytoplasm)

11. E. coli biomass objective function (iML1515) - WT - with 75.37 GAM estimate (BIOMASS_WT)
   0.000223 10-Formyltetrahydrofolate [cytoplasm] + 0.000223 Pyridoxal 5'-phosphate [cytoplasm] + 0.000605 Two disacharide linked murein units, tripeptide crosslinked tetrapeptide (A2pm->D-ala) (middle of chain) [periplasm] + 0.246506 L-Threonine [cytoplasm] + 0.000223 Adenosylcobalamin [cytoplasm] + 0.000223 Reduced glutathione [cytoplasm] + 0.000223 Thiamine diphosphate [cytoplasm] + 0.000307 Nickel [cytoplasm] + 0.000658 Manganese [cytoplasm] + 7e-06 Molybdopterin guanine dinucleotide [cytoplasm] + 0.000223 Siroheme [cytoplasm] + 0.209684 L-Serine [cytoplasm] + 0.129799 CTP [cytoplasm] + 0.000279 Acetyl-CoA [cytoplasm] + 0.28742 L-Arginine [cytoplasm] + 0.234232 L-Aspartate [cytoplasm] + 0.001345 Two linked disacharide tripeptide murein units (uncrosslinked, middle of chain) [periplasm] + 0.000223 5-Methyltetrahydrofolate [cytoplasm] + 0.001787 NAD+ [cytoplasm] + 0.008253 Magnesium [cytoplasm] + 0.149336 L-Methionine [cytoplasm] + 0.012379 Ammonium [cytoplasm] + 0.000223 Chorismate [cytoplasm] + 0.000324 Zinc [cytoplasm] + 0.000223 Ubiquinol-8 [cytoplasm] + 0.133993 L-Tyrosine [cytoplasm] + 0.088988 L-Cysteine [cytoplasm] + 0.000223 S-Adenosyl-L-methionine [cytoplasm] + 0.055234 L-Tryptophan [cytoplasm] + 0.333448 L-Lysine [cytoplasm] + 75.5522 ATP [cytoplasm] + 0.000223 5,6,7,8-Tetrahydrofolate [cytoplasm] + 0.024805 DTTP [cytoplasm] + 0.044164 Phosphatidylethanolamine (dihexadecanoyl, n-C16:0) [periplasm] + 0.010599 Phosphatidylglycerol (dihexadecanoyl, n-C16:0) [periplasm] + 0.154187 Glycogen [cytoplasm] + 0.025612 DCTP [cytoplasm] + 0.002944 Cardiolipin (tetrahexadecanoyl, n-C16:0) [periplasm] + 0.00118 Cardiolipin (tetraoctadec-11-enoyl, n-C18:1) [periplasm] + 0.008151 Core oligosaccharide lipid A [extracellular] + 0.017704 Phosphatidylethanolamine (dioctadec-11-enoyl, n-C18:1) [periplasm] + 2.4e-05 Co2+ [cytoplasm] + 0.140101 UTP [cytoplasm] + 0.18569 Potassium [cytoplasm] + 0.006388 Fe2+ [cytoplasm] + 0.024805 DATP [cytoplasm] + 0.000112 NADP+ [cytoplasm] + 0.255712 L-Glutamate [cytoplasm] + 0.006744 Spermidine [cytoplasm] + 0.282306 L-Isoleucine [cytoplasm] + 0.000223 Heme O [cytoplasm] + 0.005381 Two linked disacharide tetrapeptide murein units (uncrosslinked, middle of chain) [periplasm] + 0.255712 L-Glutamine [cytoplasm] + 0.004249 Phosphatidylglycerol (dioctadec-11-enoyl, n-C18:1) [periplasm] + 0.007428 Iron (Fe3+) [cytoplasm] + 7e-06 Molybdopterin cytosine dinucleotide [cytoplasm] + 0.499149 L-Alanine [cytoplasm] + 0.180021 L-Phenylalanine [cytoplasm] + 0.000223 5,10-Methylenetetrahydrofolate [cytoplasm] + 0.000223 2-Demethylmenaquinol 8 [cytoplasm] + 0.000674 Copper [cytoplasm] + 3e-06 Lipoate (protein bound) [cytoplasm] + 5.5e-05 Undecaprenyl diphosphate [cytoplasm] + 70.0288 H2O [cytoplasm] + 0.004952 Calcium [cytoplasm] + 0.595297 Glycine [cytoplasm] + 3.1e-05 Malonyl CoA [cytoplasm] + 0.005448 Two disacharide linked murein units, tetrapeptide corsslinked tetrapeptide (A2pm->D-ala) (middle of chain) [periplasm] + 0.000223 Menaquinol 8 [cytoplasm] + 0.004952 Chloride [cytoplasm] + 0.03435 Phosphatidylethanolamine (dihexadec-9enoyl, n-C16:1) [periplasm] + 0.092056 L-Histidine [cytoplasm] + 2.5e-05 [2Fe-2S] iron-sulfur cluster [cytoplasm] + 0.000223 Riboflavin [cytoplasm] + 0.008244 Phosphatidylglycerol (dihexadec-9-enoyl, n-C16:1) [periplasm] + 0.004126 Sulfate [cytoplasm] + 0.03327 Putrescine [cytoplasm] + 0.209121 GTP [cytoplasm] + 2e-06 Biotin [cytoplasm] + 0.000223 Protoheme [cytoplasm] + 0.000335 NADPH [cytoplasm] + 0.411184 L-Valine [cytoplasm] + 0.214798 L-Proline [cytoplasm] + 7e-06 Molybdate [cytoplasm] + 0.000248 [4Fe-4S] iron-sulfur cluster [cytoplasm] + 4.5e-05 NADH [cytoplasm] + 0.000168 CoA [cytoplasm] + 0.234232 L-Asparagine [cytoplasm] + 0.437778 L-Leucine [cytoplasm] + 0.000223 Enterochelin [cytoplasm] + 0.000673 Three disacharide linked murein units (tetrapeptide crosslinked tetrapeptide (A2pm->D-ala) & tetrapeptide corsslinked tetrapeptide (A2pm->D-ala)) (middle of chain) [periplasm] + 0.025612 DGTP [cytoplasm] + 0.000223 FAD [cytoplasm] + 9.8e-05 Succinyl-CoA [cytoplasm] + 0.00229 Cardiolipin (tetrahexadec-9-enoyl, n-C16:1) [periplasm] → 75.3772 H+ [cytoplasm] + 75.3772 ADP [cytoplasm] + 75.3732 Phosphate [cytoplasm] + 0.749831 Diphosphate [cytoplasm]

12. Aminopeptidase (AMPEP92)
   H2O + Gly Met ⇌ L-Methionine + Glycine  (cytoplasm)

13. Aminopeptidase (AMPEP32)
   H2O + Gly Gln ⇌ L-Glutamine + Glycine  (cytoplasm)

14. Glutaredoxin reductase (GRXR), EC 1.8.4.2
   2 Reduced glutathione + Glutaredoxin (oxidized) → Glutaredoxin (reduced) + Oxidized glutathione  (cytoplasm)
   Genes: G_QQE55346__46__1 [QQE55346.1]

15. DsbD reductase (DSBDR)
   Fused thiol:disulfide interchange protein (oxidized) + Reduced thioredoxin → Fused thiol:disulfide interchange protein (reduced) + Oxidized thioredoxin  (cytoplasm)
   Genes: G_QQE57516__46__1 [QQE57516.1] and G_QQE55346__46__1 [QQE55346.1]

16. NADH peroxidase (NADHPO), EC 1.11.1.1
   H+ + Hydrogen peroxide + NADH → NAD+ + 2 H2O  (cytoplasm)
   Genes: G_QQE60261__46__1 [QQE60261.1]

17. DsbG:glutathione thiotransferase (DSBGGT)
   Periplasmic disulfide isomerase/thiol-disulphide oxidase (oxidized) + 2 Reduced glutathione → Oxidized glutathione + Periplasmic disulfide isomerase/thiol-disulphide oxidase (reduced)  (periplasm)
   Genes: G_QQE54601__46__1 [QQE54601.1]

18. Pyruvate oximation (PYROXIMA)
   Pyruvate + H+ + Hydroxylamine → H2O + Pyruvic oxime  (periplasm)
   Genes: none (spontaneous)

19. Pyruvic oxime dioxygenase (POD)
   O2 + Pyruvic oxime → Pyruvate + 2 H+ + Nitrite  (periplasm)
   Genes: G_QQE57890__46__1 [QQE57890.1]